One subsystem of KBase model GCF_000789395.1, a genome-scale metabolic model of Clostridium baratii str. Sullivan: 10 reactions and 12 genes.
The model file names no subsystems; reactions are grouped by the subsystem or pathway that their identifiers have in BiGG, VMH, KEGG or MetaCyc, so a group may be only a fragment of its pathway.

1. maltose glucohydrolase, EC 3.2.1.20
   H2O + Maltose -> 2 D-Glucose  (cytosol)
   Genes: U729_RS03540

2. Amylomaltase (maltotetraose), EC 2.4.1.25, 2.4.1.8, 3.2.1.20
   Maltose + Maltotetraose <-> D-Glucose + Maltopentaose  (cytosol)
   Genes: U729_RS02925

3. Amylomaltase (maltopentaose), EC 2.4.1.25, 2.4.1.8, 3.2.1.20
   Maltose + Maltopentaose <-> D-Glucose + Maltohexaose  (cytosol)
   Genes: U729_RS02925

4. alpha,alpha-Trehalose-6-phosphate phosphoglucohydrolase, EC 3.2.1.122, 3.2.1.93
   H2O + Trehalose 6-phosphate <-> D-Glucose + D-glucose-6-phosphate  (cytosol)
   Genes: U729_RS09710

5. Amylomaltase (maltotriose), EC 2.4.1.25, 2.4.1.8, 3.2.1.20
   Maltose + Amylotriose <-> D-Glucose + Maltotetraose  (cytosol)
   Genes: U729_RS02925

6. Sucrose 6-phosphate fructohydrolase, EC 3.2.1.26
   H2O + 6-Phosphosucrose <-> D-glucose-6-phosphate + D-Fructose  (cytosol)
   Genes: U729_RS10110

7. ATP:alpha-D-glucose-1-phosphate adenylyltransferase, EC 2.7.7.27
   ATP + Glucose-1-phosphate <-> PPi + ADPglucose  (cytosol)
   Genes: U729_RS04375 and U729_RS04340 and U729_RS04380

8. cellobiose glucohydrolase, EC 3.2.1.21
   H2O + CELB -> 2 beta-D-Glucose  (cytosol)
   Genes: U729_RS01645 and U729_RS13430 and U729_RS11180 and U729_RS02475

9. Maltose-6'-phosphate 6-phosphoglucohydrolase, EC 3.2.1.122
   H2O + maltose-6-phosphate -> D-Glucose + D-glucose-6-phosphate  (cytosol)
   Genes: U729_RS04330

10. cellobiose glucohydrolase, EC 3.2.1.21, 3.2.1.74
   H2O + CELB -> 2 D-Glucose  (cytosol)
   Genes: U729_RS01645 and U729_RS13430 and U729_RS11180 and U729_RS02475

Subsystem: Starch and sucrose metabolism